One subsystem of Lactobacillus acidophilus strain VKMV-2020D (Tjmoutinho/Lactobacillus), a genome-scale metabolic model of Lactobacillus acidophilus: 4 reactions and 1 gene.
The model file names no subsystems; reactions are grouped by the subsystem or pathway that their identifiers have in BiGG, VMH, KEGG or MetaCyc, so a group may be only a fragment of its pathway.

1. guanosine-3',5'-bis(diphosphate) 3'-diphosphohydrolase, EC 3.1.7.2
   H2O + Guanosine 3',5'-bis(diphosphate) → PPi + GDP  (cytosol)
   Genes: 1579__SBML_DOT<SBML_DOT__peg_._16

2. rxn04457
   5-Hydroxy-2-oxo-4-ureido-2,5-dihydro-1H-imidazole-5-carboxylate → CO2 + (R)-Allantoin  (cytosol)

3. ATP:GTP 3'-diphosphotransferase, EC 2.7.6.5
   ATP + GTP ⇌ AMP + 2 H+ + Guanosine 5'-triphosphate,3'-diphosphate  (cytosol)
   Genes: 1579__SBML_DOT<SBML_DOT__peg_._16

4. dGTP triphosphohydrolase, EC 3.1.5.1
   Deoxyguanosine + Triphosphate → H2O + dGTP  (cytosol)

Subsystem: Purine metabolism